SRR9222281.asm1 (Gibbons-Lab/2021_microbiome_course_data): Energy Metabolism
Organism: an organism or community that the file does not name
7 reactions and 16 genes.
The model file names no subsystems; reactions are grouped by the subsystem or pathway that their identifiers have in BiGG, VMH, KEGG or MetaCyc, so a group may be only a fragment of its pathway.

1. Cytochrome-c oxidase (2 protons translocated) periplasm (CYOO2pp), EC 1.9.3.1
   2 Ferrocytochrome C [cytosol] + 4 H+ [cytosol] + 0.5 O2 [cytosol] -> 2 Ferricytochrome c [cytosol] + H2O [cytosol] + 2 H+ [periplasm]
   Genes: k141_1125_62 and k141_1125_63

2. Cytochrome b Cytochrome c electron transfer (CYTBCYTC)
   Ferricytochrome c + Ferrocytochrome c C42H53FeN8O6S2 <-> Ferricytochrome b + Ferrocytochrome C  (cytosol)
   Genes: k141_2512_9

3. Cytochrome b Menaquinone oxidoreductase (CYTBMQOR2pp)
   2 Ferricytochrome b [cytosol] + Menaquinol 8 [cytosol] -> 2 Ferrocytochrome c C42H53FeN8O6S2 [cytosol] + 2 H+ [periplasm] + Menaquinone 8 [cytosol]
   Genes: k141_2288_60

4. Menaquinone:FAD oxidoreductase (FADMQOR)
   FADH2 + Menaquinone 8 -> FAD + Menaquinol 8  (cytosol)
   Genes: k141_2345_2 or (k141_1287_2 and k141_2345_2) or (k141_2288_88 and k141_2345_2)

5. Menaquinone cytochrome oxidoreductase (periplasmic) 3 proton translocated / 2e- (CYTMQOR3pp)
   2 Ferricytochrome c [cytosol] + H+ [cytosol] + Menaquinol 8 [cytosol] -> 2 Ferrocytochrome C [cytosol] + 3 H+ [periplasm] + Menaquinone 8 [cytosol]
   Genes: k141_90_26

6. Formate Dehydrogenase (menaquinone-8) (periplasm) 2 protons (FDH5r2pp), EC 1.2.2.1
   Formate [periplasm] + 3 H+ [cytosol] + Menaquinone 8 [cytosol] -> CO2 [periplasm] + 2 H+ [periplasm] + Menaquinol 8 [cytosol]
   Genes: k141_348_21 and k141_348_22

7. Hydrogenase (menaquinone8: 2 protons) (HYD2)
   Hydrogen [cytosol] + 2 H+ [cytosol] + Menaquinone 8 [cytosol] -> 2 H+ [extracellular space] + Menaquinol 8 [cytosol]
   Genes: k141_1483_273 and k141_1483_274 and k141_1483_291 and k141_2152_97 and k141_548_2 and k141_744_11